Pathway: Biosynthesis of cofactors - Microbulbifer sp. CNSA002 (part 1 of 2)
KEGG pathway mcns01240
Organism: Microbulbifer sp. CNSA002 (Prokaryotes > Bacteria > other Gammaproteobacteria > Microbulbifer)
Genes are placed on KEGG's reference pathway by orthology. The organism may not use every step.
Only part of this genome's gene assignments is listed here.
Class: Pathway map

Heme biosynthesis, plants and bacteria, glutamate => heme (module M00121, complete in this genome)
(1) L-Glutamate => L-Glutamyl-tRNA(Glu). tRNA(Glu) + L-Glutamate + ATP <=> L-Glutamyl-tRNA(Glu) + Diphosphate + AMP (R05578, EC 6.1.1.17). Catalysed by glutamyl-tRNA synthetase: gltX (ACG1BZ_04130).
(2) L-Glutamyl-tRNA(Glu) => (S)-4-Amino-5-oxopentanoate. L-Glutamyl-tRNA(Glu) + NADPH + H+ <=> (S)-4-Amino-5-oxopentanoate + tRNA(Glu) + NADP+ (R04109, EC 1.2.1.70). Catalysed by glutamyl-tRNA reductase: hemA (ACG1BZ_18305).
(3) (S)-4-Amino-5-oxopentanoate => 5-Aminolevulinate. 5-Aminolevulinate <=> (S)-4-Amino-5-oxopentanoate (R02272, EC 5.4.3.8). Catalysed by glutamate-1-semialdehyde 2,1-aminomutase: hemL (ACG1BZ_02425).
(4) 5-Aminolevulinate => Porphobilinogen. 2 5-Aminolevulinate <=> Porphobilinogen + 2 H2O (R00036, EC 4.2.1.24). Catalysed by porphobilinogen synthase: hemB (ACG1BZ_02410).
(5) Porphobilinogen => Hydroxymethylbilane. 4 Porphobilinogen + H2O <=> Hydroxymethylbilane + 4 Ammonia (R00084, EC 2.5.1.61). Catalysed by hydroxymethylbilane synthase: hemC (ACG1BZ_01215).
(6) Hydroxymethylbilane => Uroporphyrinogen III. Hydroxymethylbilane <=> Uroporphyrinogen III + H2O (R03165, EC 4.2.1.75). Catalysed by uroporphyrinogen-III synthase: ACG1BZ_01210.
(7) Uroporphyrinogen III => Coproporphyrinogen III. Uroporphyrinogen III <=> Coproporphyrinogen III + 4 CO2 (R03197, EC 4.1.1.37). Catalysed by uroporphyrinogen decarboxylase: hemE (ACG1BZ_01320).
(8) Coproporphyrinogen III => Protoporphyrinogen IX. Coproporphyrinogen III + Oxygen <=> Protoporphyrinogen IX + 2 CO2 + 2 H2O (R03220, EC 1.3.3.3). Catalysed by coproporphyrinogen III oxidase: hemF (ACG1BZ_00160). Alternatively: Coproporphyrinogen III + 2 S-Adenosyl-L-methionine <=> Protoporphyrinogen IX + 2 CO2 + 2 L-Methionine + 2 5'-Deoxyadenosine (R06895, EC 1.3.98.3). Catalysed by oxygen-independent coproporphyrinogen III oxidase: hemN (ACG1BZ_20285).
(9) Protoporphyrinogen IX => Protoporphyrin. Protoporphyrinogen IX + 3 Acceptor <=> Protoporphyrin + 3 Reduced acceptor (R12605, EC 1.3.99.-). Catalysed by protoporphyrinogen IX oxidase: hemJ (ACG1BZ_02435).
(10) Protoporphyrin => Heme. Protoporphyrin + Fe2+ <=> Heme + 2 H+ (R00310, EC 4.98.1.1). Catalysed by protoporphyrin/coproporphyrin ferrochelatase: hemH (ACG1BZ_16250).

Ubiquinone biosynthesis, prokaryotes, chorismate (+ polyprenyl-PP) => ubiquinol (module M00117, complete in this genome)
(1) Chorismate <=> 4-Hydroxybenzoate. 4-Hydroxybenzoate + Pyruvate <=> Chorismate (R01302, EC 4.1.3.40). Catalysed by chorismate lyase: ACG1BZ_22980.
(2) 4-Hydroxybenzoate + all-trans-Polyprenyl diphosphate => 4-Hydroxy-3-polyprenylbenzoate. all-trans-Polyprenyl diphosphate + 4-Hydroxybenzoate <=> 4-Hydroxy-3-polyprenylbenzoate + Diphosphate (R05000, EC 2.5.1.39). Catalysed by 4-hydroxybenzoate polyprenyltransferase: ubiA (ACG1BZ_22985).
(3) 4-Hydroxy-3-polyprenylbenzoate => 2-Polyprenylphenol. 2-Polyprenylphenol + CO2 <=> 4-Hydroxy-3-polyprenylbenzoate (R04985, EC 4.1.1.98). Catalysed by 4-hydroxy-3-polyprenylbenzoate decarboxylase: ubiD (ACG1BZ_01180); flavin prenyltransferase: ACG1BZ_18800.
(4) 2-Polyprenylphenol => 2-Polyprenyl-6-hydroxyphenol. 2-Polyprenylphenol + NADPH + H+ + Oxygen <=> 2-Polyprenyl-6-hydroxyphenol + NADP+ + H2O (R08768, EC 1.14.13.240). Catalysed by 2-polyprenylphenol 6-hydroxylase: ACG1BZ_21430.
(5) 2-Polyprenyl-6-hydroxyphenol => 2-Polyprenyl-6-methoxyphenol. 2-Polyprenyl-6-hydroxyphenol + S-Adenosyl-L-methionine <=> 2-Polyprenyl-6-methoxyphenol + S-Adenosyl-L-homocysteine (R08769, EC 2.1.1.222). Catalysed by 2-polyprenyl-6-hydroxyphenyl methylase / 3-demethylubiquinone-9 3-methyltransferase: ubiG (ACG1BZ_15930).
(6) 2-Polyprenyl-6-methoxyphenol => 2-Methoxy-6-all-trans-polyprenyl-1,4-benzoquinol. Reaction R12658.
(7) 2-Methoxy-6-all-trans-polyprenyl-1,4-benzoquinol => 5-Methoxy-2-methyl-3-(all-trans-polyprenyl)benzene-1,4-diol. S-Adenosyl-L-methionine + 2-Methoxy-6-all-trans-polyprenyl-1,4-benzoquinol <=> S-Adenosyl-L-homocysteine + 5-Methoxy-2-methyl-3-(all-trans-polyprenyl)benzene-1,4-diol (R09737, EC 2.1.1.201). Catalysed by demethylmenaquinone methyltransferase / 2-methoxy-6-polyprenyl-1,4-benzoquinol methylase: ubiE (ACG1BZ_22675).
(8) 5-Methoxy-2-methyl-3-(all-trans-polyprenyl)benzene-1,4-diol => 3-Demethylubiquinol. 5-Methoxy-2-methyl-3-(all-trans-polyprenyl)benzene-1,4-diol + Reduced acceptor + Oxygen <=> 3-Demethylubiquinol + Acceptor + H2O (R12067, EC 1.14.99.60). Catalysed by 3-demethoxyubiquinol 3-hydroxylase: coq7 (ACG1BZ_02325).
(9) 3-Demethylubiquinol => Ubiquinol. S-Adenosyl-L-methionine + 3-Demethylubiquinol <=> S-Adenosyl-L-homocysteine + Ubiquinol (R12657, EC 2.1.1.64). Catalysed by 2-polyprenyl-6-hydroxyphenyl methylase / 3-demethylubiquinone-9 3-methyltransferase: ubiG.

Siroheme biosynthesis, glutamyl-tRNA => siroheme (module M00846, complete in this genome)
(1) L-Glutamyl-tRNA(Glu) => (S)-4-Amino-5-oxopentanoate. Reaction R04109 (hemA), as in step 2 of module M00121.
(2) (S)-4-Amino-5-oxopentanoate => 5-Aminolevulinate. Reaction R02272 (hemL), as in step 3 of module M00121.
(3) 5-Aminolevulinate => Porphobilinogen. Reaction R00036 (hemB), as in step 4 of module M00121.
(4) Porphobilinogen => Hydroxymethylbilane. Reaction R00084 (hemC), as in step 5 of module M00121.
(5) Hydroxymethylbilane => Uroporphyrinogen III. Reaction R03165 (ACG1BZ_01210), as in step 6 of module M00121.
(6) Uroporphyrinogen III => Precorrin 2. 2 S-Adenosyl-L-methionine + Uroporphyrinogen III <=> 2 S-Adenosyl-L-homocysteine + Precorrin 2 (R03194, EC 2.1.1.107). Catalysed by uroporphyrin-III C-methyltransferase / precorrin-2 dehydrogenase / sirohydrochlorin ferrochelatase: cysG (ACG1BZ_13175); uroporphyrin-III C-methyltransferase: ACG1BZ_01205.
(7) Precorrin 2 => Sirohydrochlorin. Precorrin 2 + NAD+ <=> Sirohydrochlorin + NADH + H+ (R03947, EC 1.3.1.76). Catalysed by uroporphyrin-III C-methyltransferase / precorrin-2 dehydrogenase / sirohydrochlorin ferrochelatase: cysG.
(8) Sirohydrochlorin => Siroheme. Siroheme + 2 H+ <=> Fe2+ + Sirohydrochlorin (R02864, EC 4.99.1.4). Catalysed by uroporphyrin-III C-methyltransferase / precorrin-2 dehydrogenase / sirohydrochlorin ferrochelatase: cysG.

Tetrahydrofolate biosynthesis, GTP => THF (module M00126, complete in this genome)
(1) GTP => Formamidopyrimidine nucleoside triphosphate. GTP + H2O <=> Formamidopyrimidine nucleoside triphosphate (R00428, EC 3.5.4.16). Catalysed by GTP cyclohydrolase IA: folE (ACG1BZ_17535).
(2) Formamidopyrimidine nucleoside triphosphate => 2,5-Diaminopyrimidine nucleoside triphosphate. Formamidopyrimidine nucleoside triphosphate + H2O <=> 2,5-Diaminopyrimidine nucleoside triphosphate + Formate (R05046, EC 3.5.4.16). Catalysed by GTP cyclohydrolase IA: folE.
(3) 2,5-Diaminopyrimidine nucleoside triphosphate <=> 2,5-Diamino-6-(5'-triphosphoryl-3',4'-trihydroxy-2'-oxopentyl)-amino-4-oxopyrimidine (R05048, EC 3.5.4.16). Catalysed by GTP cyclohydrolase IA: folE.
(4) 2,5-Diamino-6-(5'-triphosphoryl-3',4'-trihydroxy-2'-oxopentyl)-amino-4-oxopyrimidine => 7,8-Dihydroneopterin 3'-triphosphate. 7,8-Dihydroneopterin 3'-triphosphate + H2O <=> 2,5-Diamino-6-(5'-triphosphoryl-3',4'-trihydroxy-2'-oxopentyl)-amino-4-oxopyrimidine (R04639, EC 3.5.4.16). Catalysed by GTP cyclohydrolase IA: folE.
(5) 7,8-Dihydroneopterin 3'-triphosphate => Dihydroneopterin phosphate. Reaction R04638.
(6) Dihydroneopterin phosphate => 7,8-Dihydroneopterin. Reaction R04621.
Alternative to steps 5-6: 7,8-Dihydroneopterin 3'-triphosphate => 7,8-Dihydroneopterin. 7,8-Dihydroneopterin 3'-triphosphate + 3 H2O <=> 7,8-Dihydroneopterin + 3 Orthophosphate (R04620, EC 3.1.3.1). Catalysed by alkaline phosphatase: ACG1BZ_22685, ACG1BZ_22690; alkaline phosphatase D: ACG1BZ_01795, ACG1BZ_12525.
(7) 7,8-Dihydroneopterin => 6-(Hydroxymethyl)-7,8-dihydropterin. 7,8-Dihydroneopterin <=> Glycolaldehyde + 6-(Hydroxymethyl)-7,8-dihydropterin (R03504, EC 4.1.2.25). Catalysed by 7,8-dihydroneopterin aldolase/epimerase/oxygenase: folB (ACG1BZ_02175).
(8) 6-(Hydroxymethyl)-7,8-dihydropterin => 6-Hydroxymethyl-7,8-dihydropterin diphosphate. ATP + 6-(Hydroxymethyl)-7,8-dihydropterin <=> AMP + 6-Hydroxymethyl-7,8-dihydropterin diphosphate (R03503, EC 2.7.6.3). Catalysed by 2-amino-4-hydroxy-6-hydroxymethyldihydropteridine diphosphokinase: folK (ACG1BZ_02180), folK (ACG1BZ_18975).
(9) From the product of step 7: 6-(Hydroxymethyl)-7,8-dihydropterin => Dihydropteroate. 6-(Hydroxymethyl)-7,8-dihydropterin + 4-Aminobenzoate <=> Dihydropteroate + H2O (R03066, EC 2.5.1.15). Catalysed by dihydropteroate synthase: folP (ACG1BZ_19305).
(10) From the product of step 8: 6-Hydroxymethyl-7,8-dihydropterin diphosphate => Dihydropteroate. 6-Hydroxymethyl-7,8-dihydropterin diphosphate + 4-Aminobenzoate <=> Diphosphate + Dihydropteroate (R03067, EC 2.5.1.15). Catalysed by dihydropteroate synthase: folP.
(11) Dihydropteroate => Dihydrofolate. ATP + Dihydropteroate + L-Glutamate <=> ADP + Orthophosphate + Dihydrofolate (R02237, EC 6.3.2.12, 6.3.2.17). Catalysed by dihydrofolate synthase / folylpolyglutamate synthase: folC (ACG1BZ_06825).
(12) Dihydrofolate <=> Tetrahydrofolate. Tetrahydrofolate + NAD+ <=> Dihydrofolate + NADH + H+ (R00936, EC 1.5.1.3). Catalysed by dihydrofolate reductase: ACG1BZ_21265. Alternatively: Tetrahydrofolate + NADP+ <=> Dihydrofolate + NADPH + H+ (R00939, EC 1.5.1.3). Catalysed by dihydrofolate reductase: ACG1BZ_21265.

Pyridoxal phosphate biosynthesis, erythrose-4P => pyridoxal-P (module M00124, complete in this genome)
(1) D-Erythrose 4-phosphate <=> 4-Phospho-D-erythronate. D-Erythrose 4-phosphate + NAD+ + H2O <=> 4-Phospho-D-erythronate + NADH + H+ (R01825, EC 1.2.1.72). Catalysed by D-erythrose 4-phosphate dehydrogenase: gap (ACG1BZ_22615).
(2) 4-Phospho-D-erythronate <=> 2-Oxo-3-hydroxy-4-phosphobutanoate. 4-Phospho-D-erythronate + NAD+ <=> 2-Oxo-3-hydroxy-4-phosphobutanoate + NADH + H+ (R04210, EC 1.1.1.290). Catalysed by erythronate-4-phosphate dehydrogenase: ACG1BZ_07480.
(3) 2-Oxo-3-hydroxy-4-phosphobutanoate <=> O-Phospho-4-hydroxy-L-threonine. O-Phospho-4-hydroxy-L-threonine + 2-Oxoglutarate <=> 2-Oxo-3-hydroxy-4-phosphobutanoate + L-Glutamate (R05085, EC 2.6.1.52). Catalysed by phosphoserine aminotransferase: serC (ACG1BZ_15915).
(4) O-Phospho-4-hydroxy-L-threonine => 2-Amino-3-oxo-4-phosphonooxybutyrate. O-Phospho-4-hydroxy-L-threonine + NAD+ <=> 2-Amino-3-oxo-4-phosphonooxybutyrate + NADH + H+ (R05681, EC 1.1.1.262). Catalysed by 4-hydroxythreonine-4-phosphate dehydrogenase: pdxA (ACG1BZ_02260).
(5) 2-Amino-3-oxo-4-phosphonooxybutyrate => 3-Amino-2-oxopropyl phosphate. 2-Amino-3-oxo-4-phosphonooxybutyrate <=> 3-Amino-2-oxopropyl phosphate + CO2 (R07406, EC 1.1.1.262). Catalysed by 4-hydroxythreonine-4-phosphate dehydrogenase: pdxA.
(6) 3-Amino-2-oxopropyl phosphate => Pyridoxine phosphate. 3-Amino-2-oxopropyl phosphate + 1-Deoxy-D-xylulose 5-phosphate <=> Pyridoxine phosphate + Orthophosphate + 2 H2O (R05838, EC 2.6.99.2). Catalysed by pyridoxine 5-phosphate synthase: ACG1BZ_16910.
(7) Pyridoxine phosphate => Pyridoxal phosphate. Pyridoxine phosphate + Oxygen <=> Hydrogen peroxide + Pyridoxal phosphate (R00278, EC 1.4.3.5). Catalysed by pyridoxamine 5'-phosphate oxidase: pdxH (ACG1BZ_07190).

Pyrimidine ribonucleotide biosynthesis, UMP => UDP/UTP,CDP/CTP (module M00052, complete in this genome)
(1) UMP <=> UDP. ATP + UMP <=> ADP + UDP (R00158, EC 2.7.4.22). Catalysed by uridylate kinase: pyrH (ACG1BZ_16745).
(2) UDP <=> UTP. ATP + UDP <=> ADP + UTP (R00156, EC 2.7.4.6). Catalysed by nucleoside-diphosphate kinase: ndk (ACG1BZ_04530).
(3) UTP => CTP. ATP + UTP + Ammonia <=> ADP + Orthophosphate + CTP (R00571, EC 6.3.4.2). Catalysed by CTP synthase: ACG1BZ_06385. Alternatively: ATP + UTP + L-Glutamine + H2O <=> ADP + Orthophosphate + CTP + L-Glutamate (R00573, EC 6.3.4.2). Catalysed by CTP synthase: ACG1BZ_06385.
(4) CTP <=> CDP. ATP + CDP <=> ADP + CTP (R00570, EC 2.7.4.6). Catalysed by nucleoside-diphosphate kinase: ndk.

NAD biosynthesis, aspartate => quinolinate => NAD (module M00115, complete in this genome)
(1) L-Aspartate => Iminoaspartate. L-Aspartate + Oxygen <=> Iminoaspartate + Hydrogen peroxide (R00481, EC 1.4.3.16). Catalysed by L-aspartate oxidase: nadB (ACG1BZ_16350).
(2) Iminoaspartate => Quinolinate. Quinolinate + 2 H2O + Orthophosphate <=> Iminoaspartate + Glycerone phosphate (R04292, EC 2.5.1.72). Catalysed by quinolinate synthase: nadA (ACG1BZ_03715).
(3) Quinolinate => Nicotinate D-ribonucleotide. Nicotinate D-ribonucleotide + Diphosphate + CO2 <=> Quinolinate + 5-Phospho-alpha-D-ribose 1-diphosphate (R03348, EC 2.4.2.19). Catalysed by nicotinate-nucleotide pyrophosphorylase (carboxylating): nadC (ACG1BZ_05360).
(4) Nicotinate D-ribonucleotide => Deamino-NAD+. ATP + Nicotinate D-ribonucleotide <=> Diphosphate + Deamino-NAD+ (R03005, EC 2.7.7.18). Catalysed by nicotinate-nucleotide adenylyltransferase: nadD (ACG1BZ_18770).
(5) Deamino-NAD+ => NAD+. ATP + Deamino-NAD+ + L-Glutamine + H2O <=> AMP + Diphosphate + NAD+ + L-Glutamate (R00257, EC 6.3.5.1). Catalysed by NAD+ synthase (glutamine-hydrolysing): ACG1BZ_02985.

Coenzyme A biosynthesis, pantothenate => CoA (module M00120, complete in this genome)
(1) Pantothenate => D-4'-Phosphopantothenate. ATP + Pantothenate <=> ADP + D-4'-Phosphopantothenate (R03018, EC 2.7.1.33). Catalysed by type III pantothenate kinase: ACG1BZ_02535.
(2) D-4'-Phosphopantothenate => (R)-4'-Phosphopantothenoyl-L-cysteine. CTP + D-4'-Phosphopantothenate + L-Cysteine <=> CMP + Diphosphate + (R)-4'-Phosphopantothenoyl-L-cysteine (R04231, EC 6.3.2.5). Catalysed by phosphopantothenoylcysteine decarboxylase / phosphopantothenate---cysteine ligase: coaBC (ACG1BZ_22875).
(3) (R)-4'-Phosphopantothenoyl-L-cysteine => Pantetheine 4'-phosphate. (R)-4'-Phosphopantothenoyl-L-cysteine <=> Pantetheine 4'-phosphate + CO2 (R03269, EC 4.1.1.36). Catalysed by phosphopantothenoylcysteine decarboxylase / phosphopantothenate---cysteine ligase: coaBC.
(4) Pantetheine 4'-phosphate => Dephospho-CoA. ATP + Pantetheine 4'-phosphate <=> Diphosphate + Dephospho-CoA (R03035, EC 2.7.7.3). Catalysed by pantetheine-phosphate adenylyltransferase: coaD (ACG1BZ_22830).
(5) Dephospho-CoA => CoA. ATP + Dephospho-CoA <=> ADP + CoA (R00130, EC 2.7.1.24). Catalysed by dephospho-CoA kinase: coaE (ACG1BZ_17900).

Biotin biosynthesis, pimeloyl-ACP/CoA => biotin (module M00123, complete in this genome)
(1) Pimeloyl-[acyl-carrier protein] => 8-Amino-7-oxononanoate. Pimeloyl-[acyl-carrier protein] + L-Alanine <=> 8-Amino-7-oxononanoate + Acyl-carrier protein + CO2 (R10124, EC 2.3.1.47). Catalysed by 8-amino-7-oxononanoate synthase: bioF (ACG1BZ_01965).
(2) New starting compound: Pimeloyl-CoA => 8-Amino-7-oxononanoate. Pimeloyl-CoA + L-Alanine <=> 8-Amino-7-oxononanoate + CoA + CO2 (R03210, EC 2.3.1.47). Catalysed by 8-amino-7-oxononanoate synthase: bioF.
(3) 8-Amino-7-oxononanoate => 7,8-Diaminononanoate. S-Adenosyl-L-methionine + 8-Amino-7-oxononanoate <=> S-Adenosyl-4-methylthio-2-oxobutanoate + 7,8-Diaminononanoate (R03231, EC 2.6.1.62). Catalysed by adenosylmethionine---8-amino-7-oxononanoate aminotransferase: bioA (ACG1BZ_05745).
(4) 7,8-Diaminononanoate => Dethiobiotin. ATP + 7,8-Diaminononanoate + CO2 <=> ADP + Orthophosphate + Dethiobiotin (R03182, EC 6.3.3.3). Catalysed by dethiobiotin synthetase: bioD (ACG1BZ_01980).
(5) Dethiobiotin => Biotin. Dethiobiotin + Sulfur donor + 2 S-Adenosyl-L-methionine + 2 e- + 2 H+ <=> Biotin + 2 L-Methionine + 2 5'-Deoxyadenosine (R01078, EC 2.8.1.6). Catalysed by biotin synthase: bioB (ACG1BZ_01960).

Molybdenum cofactor biosynthesis, GTP => molybdenum cofactor (module M00880, complete in this genome)
(1) GTP => (8S)-3',8-Cyclo-7,8-dihydroguanosine 5'-triphosphate. GTP + S-Adenosyl-L-methionine + Reduced acceptor <=> (8S)-3',8-Cyclo-7,8-dihydroguanosine 5'-triphosphate + 5'-Deoxyadenosine + L-Methionine + Acceptor (R09394, EC 4.1.99.22). Catalysed by GTP 3',8-cyclase: moaA (ACG1BZ_00880).
(2) (8S)-3',8-Cyclo-7,8-dihydroguanosine 5'-triphosphate => Precursor Z. (8S)-3',8-Cyclo-7,8-dihydroguanosine 5'-triphosphate + H2O <=> Precursor Z + Diphosphate (R11372, EC 4.6.1.17). Catalysed by cyclic pyranopterin monophosphate synthase: moaC (ACG1BZ_00895).
(3) Precursor Z => Molybdopterin. Precursor Z + 2 Thiocarboxy-[sulfur-carrier protein] <=> Molybdopterin + 2 Sulfur-carrier protein (R09395, EC 2.8.1.12). Catalysed by molybdopterin synthase catalytic subunit: moaE (ACG1BZ_00905).
(4) Molybdopterin => Adenylated molybdopterin. ATP + Molybdopterin <=> Diphosphate + Adenylated molybdopterin (R09726, EC 2.7.7.75). Catalysed by molybdopterin adenylyltransferase: moaB (ACG1BZ_00890).
(5) Adenylated molybdopterin => Molybdoenzyme molybdenum cofactor. Adenylated molybdopterin + Molybdate <=> Molybdoenzyme molybdenum cofactor + AMP + H2O (R09735, EC 2.10.1.1). Catalysed by molybdopterin molybdotransferase: moeA (ACG1BZ_00940).

Adenine ribonucleotide biosynthesis, IMP => ADP,ATP (module M00049, complete in this genome)
(1) IMP => N6-(1,2-Dicarboxyethyl)-AMP. GTP + IMP + L-Aspartate <=> GDP + Orthophosphate + N6-(1,2-Dicarboxyethyl)-AMP (R01135, EC 6.3.4.4). Catalysed by adenylosuccinate synthase: ACG1BZ_01405.
(2) N6-(1,2-Dicarboxyethyl)-AMP => AMP. N6-(1,2-Dicarboxyethyl)-AMP <=> Fumarate + AMP (R01083, EC 4.3.2.2). Catalysed by adenylosuccinate lyase: purB (ACG1BZ_13265).
(3) AMP => ADP. ATP + AMP <=> 2 ADP (R00127, EC 2.7.4.3). Catalysed by adenylate kinase: adk (ACG1BZ_16255).
(4) ADP => ATP. ATP + NDP <=> ADP + Nucleoside triphosphate (R00331, EC 2.7.4.6). Catalysed by nucleoside-diphosphate kinase: ndk.

Lipoic acid biosynthesis, plants and bacteria, octanoyl-ACP => dihydrolipoyl-E2/H (module M00881, complete in this genome)
(1) Octanoyl-[acp] => [Lipoyl-carrier protein E2]-N6-octanoyl-L-lysine. Octanoyl-[acp] + Lipoyl-carrier protein E2 <=> [Lipoyl-carrier protein E2]-N6-octanoyl-L-lysine + Acyl-carrier protein (R12427, EC 2.3.1.181). Catalysed by lipoyl(octanoyl) transferase: lipB (ACG1BZ_18725).
(2) [Lipoyl-carrier protein E2]-N6-octanoyl-L-lysine => Enzyme N6-(dihydrolipoyl)lysine. [Lipoyl-carrier protein E2]-N6-octanoyl-L-lysine + [Fe-S] cluster scaffold protein carrying a [4Fe-4S]2+ cluster + 2 S-Adenosyl-L-methionine + 2 Reduced [2Fe-2S] ferredoxin + 8 H+ <=> Enzyme N6-(dihydrolipoyl)lysine + [Fe-S] cluster scaffold protein + 2 Hydrogen sulfide + 4 Fe2+ + 2 L-Methionine + 2 5'-Deoxyadenosine + 2 Oxidized [2Fe-2S] ferredoxin (R12423, EC 2.8.1.8). Catalysed by lipoyl synthase: lipA (ACG1BZ_18720).
(3) From the substrate of step 1: Octanoyl-[acp] => [Glycine cleavage system H]-N6-octanoyl-L-lysine. Octanoyl-[acp] + Glycine cleavage system H <=> [Glycine cleavage system H]-N6-octanoyl-L-lysine + Acyl-carrier protein (R12428, EC 2.3.1.181). Catalysed by lipoyl(octanoyl) transferase: lipB.
(4) [Glycine cleavage system H]-N6-octanoyl-L-lysine => Dihydrolipoylprotein. [Glycine cleavage system H]-N6-octanoyl-L-lysine + [Fe-S] cluster scaffold protein carrying a [4Fe-4S]2+ cluster + 2 S-Adenosyl-L-methionine + 2 Reduced [2Fe-2S] ferredoxin + 8 H+ <=> Dihydrolipoylprotein + [Fe-S] cluster scaffold protein + 2 Hydrogen sulfide + 4 Fe2+ + 2 L-Methionine + 2 5'-Deoxyadenosine + 2 Oxidized [2Fe-2S] ferredoxin (R12424, EC 2.8.1.8). Catalysed by lipoyl synthase: lipA.

Glutathione biosynthesis, glutamate => glutathione (module M00118, complete in this genome)
(1) L-Glutamate => gamma-L-Glutamyl-L-cysteine. ATP + L-Glutamate + L-Cysteine <=> ADP + Orthophosphate + gamma-L-Glutamyl-L-cysteine (R00894, EC 6.3.2.2). Catalysed by glutamate---cysteine ligase: gshA (ACG1BZ_22735).
(2) gamma-L-Glutamyl-L-cysteine => Glutathione. ATP + gamma-L-Glutamyl-L-cysteine + Glycine <=> ADP + Orthophosphate + Glutathione (R00497, EC 6.3.2.3). Catalysed by glutathione synthase: gshB (ACG1BZ_01235), ACG1BZ_08825.

Riboflavin biosynthesis, plants and bacteria, GTP => riboflavin/FMN/FAD (module M00125, partly present)
(1) GTP => 2,5-Diamino-6-(5-phospho-D-ribosylamino)pyrimidin-4(3H)-one. GTP + 4 H2O <=> Formate + 2,5-Diamino-6-(5-phospho-D-ribosylamino)pyrimidin-4(3H)-one + 2 Orthophosphate (R00425, EC 3.5.4.25). Catalysed by GTP cyclohydrolase II: ribA (ACG1BZ_20180); 3,4-dihydroxy 2-butanone 4-phosphate synthase / GTP cyclohydrolase II: ribBA (ACG1BZ_20210).
(2) 2,5-Diamino-6-(5-phospho-D-ribosylamino)pyrimidin-4(3H)-one => 5-Amino-6-(5'-phosphoribosylamino)uracil. 2,5-Diamino-6-(5-phospho-D-ribosylamino)pyrimidin-4(3H)-one + H2O <=> 5-Amino-6-(5'-phosphoribosylamino)uracil + Ammonia (R03459, EC 3.5.4.26). Catalysed by diaminohydroxyphosphoribosylaminopyrimidine deaminase / 5-amino-6-(5-phosphoribosylamino)uracil reductase: ribD (ACG1BZ_20220).
(3) 5-Amino-6-(5'-phosphoribosylamino)uracil => 5-Amino-6-(5'-phospho-D-ribitylamino)uracil. 5-Amino-6-(5'-phospho-D-ribitylamino)uracil + NADP+ <=> 5-Amino-6-(5'-phosphoribosylamino)uracil + NADPH + H+ (R03458, EC 1.1.1.193). Catalysed by diaminohydroxyphosphoribosylaminopyrimidine deaminase / 5-amino-6-(5-phosphoribosylamino)uracil reductase: ribD.
(4) 5-Amino-6-(5'-phospho-D-ribitylamino)uracil => 5-Amino-6-(1-D-ribitylamino)uracil. Reaction R07280.
